One subsystem of AGORA2 Escherichia coli EC4100B, a genome-scale metabolic model of Escherichia coli EC4100B, version 2.01: 21 reactions and 44 genes.

reaction | equation | compartment | EC | gene rule | PMID
2-Hydroxy-3-oxoadipate glyoxylate-lyase (carboxylating) | 2-Hydroxy-3-oxoadipate + CO2 <=> 2-Oxoglutarate + glyoxylate + H+ | cytosol | - | ECOL_RS10775 | -
glyoxalate carboligase | 2 glyoxylate + H+ => 2-Hydroxy-3-oxopropanoate + CO2 | cytosol | 4.1.1.47 | ECOL_RS17295 or WP_001297446.1 | -
hydroxypyruvate isomerase | 3-hydroxypyruvate <=> 2-Hydroxy-3-oxopropanoate | cytosol | 5.3.1.22 | WP_000943556.1 or ECOL_RS17300 or ECOL_RS22525 | -
tartronate semialdehyde reductase irreversible | 2-Hydroxy-3-oxopropanoate + H+ + NADH => D-glycerate + NAD+ | cytosol | - | (WP_000765839.1 or ECOL_RS19810 or WP_024185269.1 or ECOL_RS17305) or (ECOL_RS17305 or ECOL_RS19810 or WP_000765839.1 or WP_024185269.1) | -
Glycerate Kinase | ATP + D-glycerate => D-Glycerate 2-phosphate + ADP + H+ | cytosol | 2.7.1.165, 2.7.1.31 | ECOL_RS10160 or WP_000789751.1 or ECOL_RS01380 | -
tartronate semialdehyde reductase, NADP | 2-Hydroxy-3-oxopropanoate + H+ + NADPH <=> D-glycerate + NADP+ | cytosol | 1.1.1.60 | (WP_024185269.1 or ECOL_RS19810 or WP_000765839.1 or ECOL_RS17305) or (ECOL_RS17305 or ECOL_RS19810 or WP_000765839.1 or WP_024185269.1) | -
Glyoxylate Oxidase | glyoxylate + H2O + NAD+ => 2 H+ + NADH + oxalate(2-) | cytosol | - | WP_001075711.1 or WP_000115957.1 or WP_000138610.1 or WP_000153502.1 or WP_000183978.1 or WP_001065574.1 | -
Glyoxylate synthase, reversible | CoA + H+ + L-malate <=> Acetyl-CoA + glyoxylate + H2O | cytosol | 2.3.3.9 | 945434.3.2465_44.peg or 945434.3.520_45.peg | -
Formate Dehydrogenase | Formate + NAD+ => CO2 + NADH | cytosol | 1.2.1.2 | ECOL_RS18325 or (ECOL_RS0123350 or ECOL_RS0123345) or ECOL_RS18330 or ECOL_RS18215 or (ECOL_RS0125225 or ECOL_RS0125230) or ECOL_RS05545 or ECOL_RS05550 or ECOL_RS05555 | -
Formamide hydro-lyase | Formamide <=> hydrogen cyanide + H2O | cytosol | - | WP_001199390.1 | -
Glycolaldehyde dehydrogenase | glycolaldehyde + H2O + NAD+ <=> glycolate + 2 H+ + NADH | cytosol | 1.2.1.21 | ECOL_RS07030 | -
Glycolate oxidase | glycolate + O2 => glyoxylate + Hydrogen peroxide | cytosol | 1.1.3.15 | WP_000026117.1 or (unknown gene and ECOL_RS20515) | -
Glycolate oxidase | glycolate + Ubiquinone-8 => glyoxylate + Ubiquinol-8 | cytosol | 1.1.3.15 | ECOL_RS20520 and ECOL_RS20525 and ECOL_RS20515 | -
Glycolate oxidase | glycolate + Menaquinone 8 => glyoxylate + Menaquinol 8 | cytosol | 1.1.3.15 | ECOL_RS20520 and ECOL_RS20515 and ECOL_RS20525 | -
Glycolate oxidase | 2-Demethylmenaquinone 8 + glycolate => 2-Demethylmenaquinol 8 + glyoxylate | cytosol | 1.1.3.15 | ECOL_RS20525 and ECOL_RS20515 and ECOL_RS20520 | -
lacaldehyde reductase (S-propane-1,2-diol forming) | H+ + (S)-lactaldehyde + NADH <=> (S)-propane-1,2-diol + NAD+ | cytosol | 1.1.1.77 | (WP_000013588.1 or ECOL_RS22280) or (WP_000013588.1 or ECOL_RS22280) | -
Phosphoglycolate Phosphatase | 2-phosphonatoglycolate(3-) + H2O => glycolate + phosphate | cytosol | 3.1.3.18 | WP_001031729.1 or ECOL_RS08785 | -
(R,R)-tartrate carboxy-lyase (D-glycerate-forming), irreversible | H+ + L-tartrate => CO2 + D-glycerate | cytosol | - | ECOL_RS00615 and ECOL_RS00615 | -
L(+)-tartrate dehydratase | L-tartrate => H2O + Oxaloacetate | cytosol | 4.2.1.32 | ECOL_RS20120 or ECOL_RS20125 | -
tartrate dehydrogenase | NAD+ + L-tartrate <=> H+ + NADH + Oxaloglycolate | cytosol | 1.1.1.93 | (ECOL_RS00615 and ECOL_RS00615) or ECOL_RS00615 | -
meso-Tartaric acid:NAD+ oxidoreductase | NAD+ + meso-Tartrate <=> H+ + NADH + Oxaloglycolate | cytosol | 1.1.1.93 | (ECOL_RS00615 and ECOL_RS00615) or ECOL_RS00615 | -

Subsystem: Glyoxylate and dicarboxylate metabolism